Folate biosynthesis in Fibrobacter sp. UBA1765
Subsystem of 1946528.0 (lanl/friendlyNets), a genome-scale metabolic model of Fibrobacter sp. UBA1765. It holds 7 reactions and 6 genes.
The model file names no subsystems; reactions are grouped by the subsystem or pathway that their identifiers have in BiGG, VMH, KEGG or MetaCyc, so a group may be only a fragment of its pathway.

1. ATP:2-amino-4-hydroxy-6-hydroxymethyl-7,8-dihydropteridine 6'-pyrophosphotransferase, EC 2.7.6.3
   6-hydroxymethyl dihydropterin + ATP → AMP + H+ + 2-Amino-4-hydroxy-6-hydroxymethyl-7-8-dihydropteridinediphosphate  (cytosol)
   Genes: MCR5027897.1

2. 2-amino-4-hydroxy-6-hydroxymethyl-7,8-dihydropteridine-diphosphate:4-aminobenzoate 2-amino-4-hydroxydihydropteridine-6-methenyltransferase, EC 2.5.1.15
   ABEE + 2-Amino-4-hydroxy-6-hydroxymethyl-7-8-dihydropteridinediphosphate → PPi + H+ + Dihydropteroate  (cytosol)
   Genes: MCR5028142.1 or MCR5027897.1

3. 2-amino-4-hydroxy-6-hydroxymethyl-7,8-dihydropteridine:4-aminobenzoate 2-amino-4-hydroxydihydropteridine-6-methenyltransferase, EC 2.5.1.15
   ABEE + 6-hydroxymethyl dihydropterin ⇌ H2O + Dihydropteroate  (cytosol)
   Genes: MCR5028142.1 or MCR5027897.1

4. 7,8-dihydropteroate:L-glutamate ligase (ADP-forming), EC 6.3.2.12, 6.3.2.17
   ATP + L-Glutamate + Dihydropteroate → ADP + Phosphate + H+ + Dihydrofolate  (cytosol)
   Genes: (MCR5027790.1 or MCR5028953.1) and (MCR5027790.1 or MCR5028953.1)

5. 2-Amino-4-hydroxy-6-(erythro-1,2,3-trihydroxypropyl) dihydropteridine triphosphate phosphohydrolase (alkaline optimum), EC 3.1.3.1
   7,8-Dihydroneopterin 3'-triphosphate + 3 H2O → Dihydroneopterin + 3 Phosphate + 3 H+  (cytosol)
   Genes: MCR5028433.1

6. Tetrahydrofolate:L-glutamate gamma-ligase (ADP-forming), EC 6.3.2.17
   ATP + L-Glutamate + Tetrahydrofolate → THF-L-glutamate + ADP + Phosphate + H+  (cytosol)
   Genes: MCR5027790.1 or MCR5028953.1

7. 7-aminomethyl-7-carbaguanine:NADP+ oxidoreductase, EC 1.7.1.13
   Base Q + 2 NADP ⇌ 7-Cyano-7-deazaguanine + 2 NADPH + 3 H+  (cytosol)
   Genes: MCR5028992.1